AGORA2 Streptococcus mutans SM6: Vitamin B12 metabolism
Organism: Streptococcus mutans SM6
10 reactions and 1 gene.

- Adenosyl cobyrinate diamide + 4 ATP + 4 L-glutamine + 4 H2O => adenosyl-cobyric acid + 4 ADP + 4 L-glutamate + 4 H+ + 4 phosphate in the cytosol. adenosylcobyric acid synthase (glutamine-hydrolysing) (EC 6.3.5.10), encoded by 857119.3.1616.peg.
- ATP + Cobinamide + H+ <=> Adenosyl cobinamide + triphosphate(5-) in the cytosol. Cobinamide adenyltransferase (EC 2.5.1.17), no gene assigned.
- Adenosyl cobinamide + ATP => Adenosyl cobinamide phosphate + ADP + H+ in the cytosol. Adenosyl cobinamide kinase (EC 2.7.1.156), no gene assigned.
- Adenosyl cobinamide phosphate + GTP + H+ => Adenosine-GDP-cobinamide + Diphosphate in the cytosol. Adenosyl cobinamide phosphate guanyltransferase (EC 2.7.1.156), no gene assigned.
- Adenosine-GDP-cobinamide + N1-(alpha-D-ribosyl)-5,6-dimethylbenzimidazole => Adenosylcobalamin + GMP + H+ in the cytosol. Adenosylcobalamin 5-phosphate synthase (EC 3.1.3.73), no gene assigned.
- 3 Fumarate + Protoporphyrinogen IX => Protoporphyrin + 3 Succinate in the cytosol. protoporphyrinogen oxidase (anaerobic) (EC 1.3.3.4), no gene assigned.
- N1-(5-Phospho-alpha-D-ribosyl)-5,6-dimethylbenzimidazole + H2O => phosphate + N1-(alpha-D-ribosyl)-5,6-dimethylbenzimidazole in the cytosol. alpha-ribazole 5-phosphate phosphatase (EC 3.1.3.-), no gene assigned.
- 2 S-Adenosyl-L-methionine + Uroporphyrinogen III => 2 S-Adenosyl-L-homocysteine + dihydrosirohydrochlorin + H+ in the cytosol. uroporphyrinogen methyltransferase (EC 2.1.1.107), no gene assigned.
- dihydrosirohydrochlorin + NAD+ => H+ + NADH + sirohydrochlorin in the cytosol. sirohydrochlorin dehydrogenase (NAD) (EC 1.3.1.76, 2.1.1.107), no gene assigned.
- Fe2+ + sirohydrochlorin => 3 H+ + Siroheme in the cytosol. sirohydrochlorin ferrochelatase (EC 2.1.1.107, 1.3.1.76, 4.99.1.4), no gene assigned.